ecModel (SysBioChalmers/EnzymeConstrained_humanModels): Fatty acid biosynthesis (even-chain)
Organism: Homo sapiens
47 reactions and 5 genes.

1. (arm) (arm_HMR_2152)
   acetyl-[ACP] + malonyl-[ACP] => pmet_HMR_2152  (cytosol)
   Genes: OXSM or FASN

2. (No1) (HMR_2152No1)
   pmet_HMR_2152 [cytosol] + 5.0413e-07 prot_Q9NWU1 [extracellular] => [ACP] [cytosol] + acetoacetyl-[ACP] [cytosol] + CO2 [cytosol]
   Genes: OXSM

3. (No1) (HMR_2153No1)
   acetoacetyl-[ACP] [cytosol] + H+ [cytosol] + NADPH [cytosol] + 8.0585e-07 prot_P49327 [extracellular] => (R)-3-hydroxybutanoyl-[ACP] [cytosol] + NADP+ [cytosol]
   Genes: FASN

4. (No1) (HMR_2154No1)
   (R)-3-hydroxybutanoyl-[ACP] [cytosol] + 6.6138e-11 prot_P49327 [extracellular] => but-2-enoyl-[ACP] [cytosol] + H2O [cytosol]
   Genes: FASN

5. (arm) (arm_HMR_2155)
   but-2-enoyl-[ACP] + H+ + NADPH => pmet_HMR_2155  (cytosol)
   Genes: PECR or MECR or FASN

6. (No1) (HMR_2155No1)
   8.7627e-05 prot_Q9BY49 [extracellular] + pmet_HMR_2155 [cytosol] => butyryl-[ACP] [cytosol] + NADP+ [cytosol]
   Genes: PECR

7. (arm) (arm_HMR_2156)
   butyryl-[ACP] + malonyl-[ACP] => pmet_HMR_2156  (cytosol)
   Genes: OXSM or FASN

8. (No1) (HMR_2156No1)
   5.0413e-07 prot_Q9NWU1 [extracellular] + pmet_HMR_2156 [cytosol] => [ACP] [cytosol] + 3-oxohexanoyl-[ACP] [cytosol] + CO2 [cytosol]
   Genes: OXSM

9. (No1) (HMR_2157No1)
   3-oxohexanoyl-[ACP] [cytosol] + H+ [cytosol] + NADPH [cytosol] + 8.0585e-07 prot_P49327 [extracellular] => D-3-hydroxyhexanoyl-[ACP] [cytosol] + NADP+ [cytosol]
   Genes: FASN

10. (No1) (HMR_2158No1)
   D-3-hydroxyhexanoyl-[ACP] [cytosol] + 6.6138e-11 prot_P49327 [extracellular] => (2E)-hexenoyl-[ACP] [cytosol] + H2O [cytosol]
   Genes: FASN

11. (No1) (HMR_2159No1)
   (2E)-hexenoyl-[ACP] [cytosol] + H+ [cytosol] + NADPH [cytosol] + 8.0585e-07 prot_P49327 [extracellular] => hexanoyl-[ACP] [cytosol] + NADP+ [cytosol]
   Genes: FASN

12. (arm) (arm_HMR_2160)
   hexanoyl-[ACP] + malonyl-[ACP] => pmet_HMR_2160  (cytosol)
   Genes: OXSM or FASN

13. (No1) (HMR_2160No1)
   5.0413e-07 prot_Q9NWU1 [extracellular] + pmet_HMR_2160 [cytosol] => [ACP] [cytosol] + 3-oxooctanoyl-[ACP] [cytosol] + CO2 [cytosol]
   Genes: OXSM

14. (No1) (HMR_2161No1)
   3-oxooctanoyl-[ACP] [cytosol] + H+ [cytosol] + NADPH [cytosol] + 8.0585e-07 prot_P49327 [extracellular] => (R)-3-hydroxyoctanoyl-[ACP] [cytosol] + NADP+ [cytosol]
   Genes: FASN

15. (No1) (HMR_2162No1)
   (R)-3-hydroxyoctanoyl-[ACP] [cytosol] + 6.6138e-11 prot_P49327 [extracellular] => (2E)-octenoyl-[ACP] [cytosol] + H2O [cytosol]
   Genes: FASN

16. (No1) (HMR_2163No1)
   (2E)-octenoyl-[ACP] [cytosol] + H+ [cytosol] + NADPH [cytosol] + 8.0585e-07 prot_P49327 [extracellular] => NADP+ [cytosol] + octanoyl-[ACP] [cytosol]
   Genes: FASN

17. (arm) (arm_HMR_2164)
   malonyl-[ACP] + octanoyl-[ACP] => pmet_HMR_2164  (cytosol)
   Genes: OXSM or FASN

18. (No1) (HMR_2164No1)
   5.0413e-07 prot_Q9NWU1 [extracellular] + pmet_HMR_2164 [cytosol] => [ACP] [cytosol] + 3-oxodecanoyl-[ACP] [cytosol] + CO2 [cytosol]
   Genes: OXSM

19. (No1) (HMR_2165No1)
   3-oxodecanoyl-[ACP] [cytosol] + H+ [cytosol] + NADPH [cytosol] + 8.0585e-07 prot_P49327 [extracellular] => (R)-3-hydroxydecanoyl-[ACP] [cytosol] + NADP+ [cytosol]
   Genes: FASN

20. (No1) (HMR_2166No1)
   (R)-3-hydroxydecanoyl-[ACP] [cytosol] + 6.6138e-11 prot_P49327 [extracellular] => (2E)-decenoyl-[ACP] [cytosol] + H2O [cytosol]
   Genes: FASN

21. (No1) (HMR_2167No1)
   (2E)-decenoyl-[ACP] [cytosol] + H+ [cytosol] + NADPH [cytosol] + 8.0585e-07 prot_P49327 [extracellular] => decanoyl-[ACP] [cytosol] + NADP+ [cytosol]
   Genes: FASN

22. (arm) (arm_HMR_2168)
   decanoyl-[ACP] + malonyl-[ACP] => pmet_HMR_2168  (cytosol)
   Genes: OXSM or FASN

23. (No1) (HMR_2168No1)
   5.0413e-07 prot_Q9NWU1 [extracellular] + pmet_HMR_2168 [cytosol] => [ACP] [cytosol] + 3-oxododecanoyl-[ACP] [cytosol] + CO2 [cytosol]
   Genes: OXSM

24. (No1) (HMR_2169No1)
   3-oxododecanoyl-[ACP] [cytosol] + H+ [cytosol] + NADPH [cytosol] + 8.0585e-07 prot_P49327 [extracellular] => D-3-hydroxydodecanoyl-[ACP] [cytosol] + NADP+ [cytosol]
   Genes: FASN

25. (No1) (HMR_2170No1)
   D-3-hydroxydodecanoyl-[ACP] [cytosol] + 6.6138e-11 prot_P49327 [extracellular] => (2E)-dodecenoyl-[ACP] [cytosol] + H2O [cytosol]
   Genes: FASN

26. (No1) (HMR_2171No1)
   (2E)-dodecenoyl-[ACP] [cytosol] + H+ [cytosol] + NADPH [cytosol] + 8.0585e-07 prot_P49327 [extracellular] => dodecanoyl-[ACP] [cytosol] + NADP+ [cytosol]
   Genes: FASN

27. (arm) (arm_HMR_2173)
   dodecanoyl-[ACP] + malonyl-[ACP] => pmet_HMR_2173  (cytosol)
   Genes: OXSM or FASN

28. (No1) (HMR_2173No1)
   5.0413e-07 prot_Q9NWU1 [extracellular] + pmet_HMR_2173 [cytosol] => [ACP] [cytosol] + 3-oxotetradecanoyl-[ACP] [cytosol] + CO2 [cytosol]
   Genes: OXSM

29. (No1) (HMR_2174No1)
   3-oxotetradecanoyl-[ACP] [cytosol] + H+ [cytosol] + NADPH [cytosol] + 8.0585e-07 prot_P49327 [extracellular] => HMA [cytosol] + NADP+ [cytosol]
   Genes: FASN

30. (No1) (HMR_2175No1)
   HMA [cytosol] + 6.6138e-11 prot_P49327 [extracellular] => (2E)-tetradecenoyl-[ACP] [cytosol] + H2O [cytosol]
   Genes: FASN

31. (No1) (HMR_2176No1)
   (2E)-tetradecenoyl-[ACP] [cytosol] + H+ [cytosol] + NADPH [cytosol] + 8.0585e-07 prot_P49327 [extracellular] => NADP+ [cytosol] + tetradecanoyl-[ACP] [cytosol]
   Genes: FASN

32. (arm) (arm_HMR_2178)
   malonyl-[ACP] + tetradecanoyl-[ACP] => pmet_HMR_2178  (cytosol)
   Genes: OXSM or FASN

33. (No1) (HMR_2178No1)
   5.0413e-07 prot_Q9NWU1 [extracellular] + pmet_HMR_2178 [cytosol] => [ACP] [cytosol] + 3-oxohexadecanoyl-[ACP] [cytosol] + CO2 [cytosol]
   Genes: OXSM

34. (No1) (HMR_2179No1)
   3-oxohexadecanoyl-[ACP] [cytosol] + H+ [cytosol] + NADPH [cytosol] + 8.0585e-07 prot_P49327 [extracellular] => (R)-3-hydroxypalmitoyl-[ACP] [cytosol] + NADP+ [cytosol]
   Genes: FASN

35. (No1) (HMR_2180No1)
   (R)-3-hydroxypalmitoyl-[ACP] [cytosol] + 6.6138e-11 prot_P49327 [extracellular] => (2E)-hexadecenoyl-[ACP] [cytosol] + H2O [cytosol]
   Genes: FASN

36. (No1) (HMR_2181No1)
   (2E)-hexadecenoyl-[ACP] [cytosol] + H+ [cytosol] + NADPH [cytosol] + 8.0585e-07 prot_P49327 [extracellular] => hexadecanoyl-[ACP] [cytosol] + NADP+ [cytosol]
   Genes: FASN

37. (No2) (HMR_2178No2)
   6.6138e-11 prot_P49327 [extracellular] + pmet_HMR_2178 [cytosol] => [ACP] [cytosol] + 3-oxohexadecanoyl-[ACP] [cytosol] + CO2 [cytosol]
   Genes: FASN

38. (No2) (HMR_2173No2)
   6.6138e-11 prot_P49327 [extracellular] + pmet_HMR_2173 [cytosol] => [ACP] [cytosol] + 3-oxotetradecanoyl-[ACP] [cytosol] + CO2 [cytosol]
   Genes: FASN

39. (No2) (HMR_2168No2)
   6.6138e-11 prot_P49327 [extracellular] + pmet_HMR_2168 [cytosol] => [ACP] [cytosol] + 3-oxododecanoyl-[ACP] [cytosol] + CO2 [cytosol]
   Genes: FASN

40. (No2) (HMR_2164No2)
   6.6138e-11 prot_P49327 [extracellular] + pmet_HMR_2164 [cytosol] => [ACP] [cytosol] + 3-oxodecanoyl-[ACP] [cytosol] + CO2 [cytosol]
   Genes: FASN

41. (No2) (HMR_2160No2)
   6.6138e-11 prot_P49327 [extracellular] + pmet_HMR_2160 [cytosol] => [ACP] [cytosol] + 3-oxooctanoyl-[ACP] [cytosol] + CO2 [cytosol]
   Genes: FASN

42. (No2) (HMR_2156No2)
   6.6138e-11 prot_P49327 [extracellular] + pmet_HMR_2156 [cytosol] => [ACP] [cytosol] + 3-oxohexanoyl-[ACP] [cytosol] + CO2 [cytosol]
   Genes: FASN

43. (No2) (HMR_2155No2)
   0.0016244 prot_Q9BV79 [extracellular] + pmet_HMR_2155 [cytosol] => butyryl-[ACP] [cytosol] + NADP+ [cytosol]
   Genes: MECR

44. (No3) (HMR_2155No3)
   8.0585e-07 prot_P49327 [extracellular] + pmet_HMR_2155 [cytosol] => butyryl-[ACP] [cytosol] + NADP+ [cytosol]
   Genes: FASN

45. (No2) (HMR_2152No2)
   pmet_HMR_2152 [cytosol] + 6.6138e-11 prot_P49327 [extracellular] => [ACP] [cytosol] + acetoacetyl-[ACP] [cytosol] + CO2 [cytosol]
   Genes: FASN

46. (No1) (HMR_4156No1)
   acetyl-CoA [cytosol] + ATP [cytosol] + HCO3- [cytosol] + 2.354e-05 prot_O00763 [extracellular] => ADP [cytosol] + H+ [cytosol] + malonyl-CoA [cytosol] + Pi [cytosol]
   Genes: ACACB

47. (No1) (HMR_4295No1)
   acetyl-CoA [mitochondria] + ATP [mitochondria] + HCO3- [mitochondria] + 2.354e-05 prot_O00763 [extracellular] => ADP [mitochondria] + H+ [mitochondria] + malonyl-CoA [mitochondria] + Pi [mitochondria]
   Genes: ACACB